A KEGG organism pathway
Organism: Candidatus Arthromitus sp. SFB-mouse-Japan (Prokaryotes > Bacteria > Clostridia > Neoarthromitus)
Derived from the reference map by orthology, which does not show that the pathway is active here.

Interactions and regulation (reference wiring, genes placed by orthology):
* beta-Lactam antibiotics inhibits mrcB and SFBM_0416 [mrdA].
* beta-Lactam antibiotics indirectly activates SFBM_1074 [oppA].
* SFBM_1074 [oppA] indirectly activates SFBM_0558 [nagZ].

Genes:
* SFBM_0558: glycoside hydrolase [K01207; EC 3.2.1.52]
* SFBM_1074: hypothetical protein [K15580]
* mrcB (SFBM_0876): membrane carboxypeptidase MrcB [K05366; EC 2.4.99.28, 3.4.16.4]
* SFBM_0416: penicillin-binding protein [K05515; EC 3.4.16.4]

This pathway is beta-Lactam resistance - Candidatus Arthromitus sp. SFB-mouse-Japan.
KEGG pathway asf01501
Class: Human Diseases > Drug resistance: antimicrobial
